One subsystem of filtered-Reactions.tbl (DriesClose/Validation-PaRMMoSaHN), a genome-scale metabolic model of an organism or community that the file does not name: 8 reactions and 5 genes.

reaction | equation | compartment | EC | gene rule | PMID
UDP-N-acetyl-D-glucosamine 4-epimerase | UDP-N-acetylglucosamine <=> UDP-N-acetyl-D-galactosamine | cytosol | 5.1.3.2 | KDHFCO_11600 | -
ATP:D-galactose 1-phosphotransferase | ATP + Galactose => H+ + ADP + D-Galactose 1-phosphate | cytosol | 2.7.1.6 | KDHFCO_11610 | -
UTP:alpha-D-galactose-1-phosphate uridylyltransferase | UTP + D-Galactose 1-phosphate <=> PPi + UDP-galactose | cytosol | 2.7.7.64, 2.7.7.10 | KDHFCO_08970 | -
UDPglucose 4-epimerase | UDP-glucose <=> UDP-galactose | cytosol | 5.1.3.2 | KDHFCO_11600 | -
UDPglucose:alpha-D-galactose-1-phosphate uridylyltransferase | UDP-glucose + D-Galactose 1-phosphate <=> Glucose-1-phosphate + UDP-galactose | cytosol | 2.7.7.12 | KDHFCO_11605 | -
UTP:alpha-D-glucose-1-phosphate uridylyltransferase | UTP + Glucose-1-phosphate <=> PPi + UDP-glucose | cytosol | 2.7.7.64, 2.7.7.9 | KDHFCO_05835 | -
dTDPglucose 4-epimerase | dTDPglucose <=> dTDP-galactose | cytosol | 5.1.3.2 | KDHFCO_11600 | -
ATP:D-galactose 1-phosphotransferase | ATP + beta D-Galactose => H+ + ADP + D-Galactose 1-phosphate | cytosol | 2.7.1.6 | KDHFCO_11610 | -

Subsystem: stachyose degradation